De Novo Triacylglycerol Biosynthesis TG(20:0/20:2(11Z,14Z)/22:5(7Z,10Z,13Z,16Z,19Z)) (SMP0033819, PW034721)

Organism: Homo sapiens
Category: Metabolic

Reactions and transport:
1. NADH + Dihydroxyacetone phosphate + Hydrogen Ion => NAD + Glycerol 3-phosphate; catalyst: Glycerol-3-phosphate dehydrogenase [NAD(+)], cytoplasmic (GPD1)
2. Eicosanoyl-CoA + Glycerol 3-phosphate => Coenzyme A + LPA(20:0/0:0); catalyst: Glycerol-3-phosphate acyltransferase 1, mitochondrial (GPAM)
3. LPA(20:0/0:0) + Eicosadienoyl-CoA => Coenzyme A + PA(20:0/20:2(11Z,14Z)); catalyst: 1-acyl-sn-glycerol-3-phosphate acyltransferase alpha (AGPAT1)
4. Water + PA(20:0/20:2(11Z,14Z)) => DG(20:0/20:2(11Z,14Z)/0:0) + Phosphate; catalyst: Phosphatidate phosphatase LPIN1 (LPIN1)
5. DG(20:0/20:2(11Z,14Z)/0:0) + Clupanodonoyl-CoA => Coenzyme A + TG(20:0/20:2(11Z,14Z)/22:5(7Z,10Z,13Z,16Z,19Z)); catalyst: Diacylglycerol O-acyltransferase 1 (DGAT1)

Linked pathways:
Glycolysis via Dihydroxyacetone phosphate

Proteins:
Glycerol-3-phosphate acyltransferase 1, mitochondrial (GPAM, Q9HCL2); Glycerol-3-phosphate dehydrogenase [NAD(+)], cytoplasmic (GPD1, P21695); 1-acyl-sn-glycerol-3-phosphate acyltransferase alpha (AGPAT1, Q99943); Diacylglycerol O-acyltransferase 1 (DGAT1, O75907); Phosphatidate phosphatase LPIN1 (LPIN1, Q14693)

Metabolites:
Clupanodonoyl-CoA; Coenzyme A; DG(20:0/20:2(11Z,14Z)/0:0); Dihydroxyacetone phosphate; Eicosadienoyl-CoA; Eicosanoyl-CoA; Glycerol 3-phosphate; Hydrogen Ion; LPA(20:0/0:0); NAD; NADH; PA(20:0/20:2(11Z,14Z)); Phosphate; TG(20:0/20:2(11Z,14Z)/22:5(7Z,10Z,13Z,16Z,19Z)); Water

Description:
A triglyceride (TG, triacylglycerol, TAG, or triacylglyceride) is an ester derived from glycerol and three fatty acids. Triglycerides are the main constituents of body fat in humans and other animals, as well as vegetable fat. They are also present in the blood to enable the bidirectional transference of adipose fat and blood glucose from the liver, and are a major component of human skin oils. (Wikipedia) De novo biosynthesis of triglycerides is also known as the phosphatidic acid pathway, and it is mainly associated with the liver and adipose tissue. All membrane-localized enzymes are coloured dark green in the image. First, dihydroxyacetone phosphate (or glycerone phosphate) from glycolysis is used by the cytosolic enzyme glycerol-3-phosphate dehydrogenase [NAD(+)] to synthesize sn-glycerol 3-phosphate. Second, the mitochondrial outer membrane enzyme glycerol-3-phosphate acyltransferase esterifies an acyl-group to the sn-1 position of sn-glycerol 3-phosphate to form 1-acyl-sn-glycerol 3-phosphate (lysophosphatidic acid or LPA). The next three steps are localized to the endoplasmic reticulum membrane. The enzyme 1-acyl-sn-glycerol-3-phosphate acyltransferase converts LPA into phosphatidic acid (1,2-diacyl-sn-glycerol 3-phosphate) by esterifying an acyl-group to the sn-2 position of the glycerol backbone. Next, magnesium-dependent phosphatidate phosphatase catalyzes the conversion of phosphatidic acid into diacylglycerol. Last, the enzyme diacylglycerol O-acyltransferase synthesizes triacylglycerol from diacylglycerol and a fatty acyl-CoA.

References:
PMID 18238778, PMID 21873652, PMID 16214399, PMID 8944226, PMID 24549054, PMID 7772607, PMID 14702039, PMID 17974005